Pathway: Selenocompound metabolism - Brucella abortus bv. 9 C68
KEGG pathway babu00450
Organism: Brucella abortus bv. 9 C68 (Prokaryotes > Bacteria > Alphaproteobacteria > Brucella)
Derived from the reference map by orthology, which does not show that the pathway is active here.
Class: Metabolism > Metabolism of other amino acids

Reactions:
  L-Selenocysteine => L-Alanine + Hydrogen selenide. L-Selenocysteine + Reduced acceptor <=> Hydrogen selenide + L-Alanine + Acceptor (R03599, EC 4.4.1.16). Catalysed by cysteine desulfurase / selenocysteine lyase: sufS (DK53_923).
  Selenate => Adenylyl selenate. ATP + Selenate <=> Diphosphate + Adenylyl selenate (R04929, EC 2.7.7.4). Catalysed by bifunctional enzyme CysN/CysC: cysC (DK53_202); sulfate adenylyltransferase subunit 2: cysD (DK53_201).
  L-Selenocystathionine => Selenohomocysteine. L-Selenocystathionine + H2O <=> Selenohomocysteine + Ammonia + Pyruvate (R04941, EC 4.4.1.13). Catalysed by cysteine-S-conjugate beta-lyase: metC (DK53_744).
  Selenohomocysteine => L-Selenomethionine. Selenohomocysteine + 5-Methyltetrahydropteroyltri-L-glutamate <=> L-Selenomethionine + Tetrahydropteroyltri-L-glutamate (R09365, EC 2.1.1.13). Catalysed by 5-methyltetrahydrofolate--homocysteine methyltransferase: metH (DK53_198).
  L-Selenomethionine => Methaneselenol. L-Selenomethionine + H2O <=> Methaneselenol + Ammonia + 2-Oxobutanoate (R04770, EC 4.4.1.11). Catalysed by methionine-gamma-lyase: DK53_1886.
  L-Selenomethionine => Selenomethionyl-tRNA(Met). ATP + L-Selenomethionine + tRNA(Met) <=> AMP + Diphosphate + Selenomethionyl-tRNA(Met) (R04773, EC 6.1.1.10). Catalysed by methionyl-tRNA synthetase: metG (DK53_984).
  Selenite => Hydrogen selenide. Hydrogen selenide + 3 NADP+ + 3 H2O <=> Selenite + 3 NADPH + 5 H+ (R03596, EC 1.8.1.9). Catalysed by thioredoxin reductase (NADPH): trxB (DK53_1461).
  Methylselenic acid => Methaneselenol. 2 NADPH + 2 H+ + Methylselenic acid <=> 2 NADP+ + 2 H2O + Methaneselenol (R09372, EC 1.8.1.9). Catalysed by thioredoxin reductase (NADPH): trxB.
